2702.100 (emmamglass/Gardnerella_Pangenome): Aminoacyl-tRNA biosynthesis
Organism: Gardnerella vaginalis
19 reactions and 24 genes.
The model file names no subsystems; reactions are grouped by the subsystem or pathway that their identifiers have in BiGG, VMH, KEGG or MetaCyc, so a group may be only a fragment of its pathway.
Identifiers like gva:HMPREF0424_0433 are KEGG genes, often of other species, which seem to stand in for this genome's matching genes.

1. Isoleucyl-tRNA synthetase (rxn30401_c), EC 6.1.1.5
   L-Isoleucine + tRNA(Ile) + ATP ⇌ PPi + AMP + L-Isoleucyl-tRNA(Ile) + H+  (cytosol)
   Genes: gva:HMPREF0424_0433

2. L-Cysteine:tRNA(Cys) ligase (AMP-forming) (rxn06435_c), EC 6.1.1.16
   tRNA(Cys) + L-Cysteine + ATP ⇌ L-Cysteinyl-tRNA(Cys) + PPi + AMP + H+  (cytosol)
   Genes: gva:HMPREF0424_0329

3. Glycine:tRNA(Gly) ligase (AMP-forming) (rxn35213_c), EC 6.1.1.14
   Glycine + tRNA(Gly) + ATP ⇌ Glycyl-tRNA(Gly) + PPi + AMP + H+  (cytosol)
   Genes: gva:HMPREF0424_0454

4. L-Methionine:tRNAMet ligase (AMP-forming) (rxn30165_c), EC 6.1.1.10
   L-Methionine + tRNA(Met) + ATP ⇌ L-Methionyl-tRNA + PPi + AMP + H+  (cytosol)
   Genes: gva:HMPREF0424_1256

5. L-Tryptophan -tRNA(Trp) ligase (AMP-forming) (rxn30443_c), EC 6.1.1.2
   L-Tryptophan + tRNA(Trp) + ATP ⇌ L-Tryptophanyl-tRNA(Trp) + PPi + AMP + H+  (cytosol)
   Genes: gva:HMPREF0424_0020

6. L-Phenylalanine:tRNA(Ala) ligase (AMP-forming) (rxn30163_c), EC 6.1.1.20
   tRNA(Phe) + ATP + L-Phenylalanine ⇌ L-Phenylalanyl-tRNA(Phe) + PPi + AMP + H+  (cytosol)
   Genes: gva:HMPREF0424_0671 or gva:HMPREF0424_0672

7. Histidyl-tRNA synthetase (rxn30394_c), EC 6.1.1.21
   L-Histidine + tRNA(His) + ATP ⇌ L-Histidyl-tRNA(His) + PPi + AMP + H+  (cytosol)
   Genes: gva:HMPREF0424_0784

8. Arginyl-tRNA synthetase (rxn30352_c), EC 6.1.1.19
   L-Arginine + tRNA(Arg) + ATP ⇌ L-Arginyl-tRNA + PPi + AMP + H+  (cytosol)
   Genes: gvg:HMPREF0421_21318

9. L-Proline:tRNA(Pro) ligase (AMP-forming) (rxn06445_c), EC 6.1.1.15
   tRNA(Pro) + ATP + L-Proline ⇌ L-Prolyl-tRNA(Pro) + PPi + AMP + 2 H+  (cytosol)
   Genes: gva:HMPREF0424_1079

10. Aspartyl-tRNA synthetase (rxn30161_c), EC 6.1.1.12, 6.1.1.23
   tRNA(Asp) + ATP + L-Aspartate ⇌ L-Aspartyl-tRNA(Asp) + PPi + AMP + H+  (cytosol)
   Genes: gva:HMPREF0424_0785

11. L-Threonine:tRNA(Thr) ligase (AMP-forming) (rxn30166_c), EC 6.1.1.3
   L-Threonine + tRNA(Thr) + ATP ⇌ L-Threonyl-tRNA(Thr) + PPi + AMP + 2 H+  (cytosol)
   Genes: gvg:HMPREF0421_20690

12. L-Lysine:tRNALys ligase (AMP-forming) (rxn30164_c), EC 6.1.1.6
   tRNA(Lys) + ATP + L-Lysine ⇌ L-Lysyl-tRNA + PPi + AMP  (cytosol)
   Genes: gvg:HMPREF0421_20537 or sbh:SBI_07794

13. L-Serine:tRNA(Ser) ligase (AMP-forming) (rxn06446_c), EC 6.1.1.11
   tRNA(Ser) + ATP + L-Serine ⇌ L-Seryl-tRNA(Ser) + PPi + AMP + 2 H+  (cytosol)
   Genes: gvg:HMPREF0421_20415

14. L-Tyrosine:tRNA(Tyr) ligase (AMP-forming) (rxn30167_c), EC 6.1.1.1
   tRNA(Tyr) + ATP + L-Tyrosine ⇌ L-Tyrosyl-tRNA(Tyr) + PPi + AMP + H+  (cytosol)
   Genes: gvh:HMPREF9231_0961

15. L-Valine:tRNAVal ligase (AMP-forming) (rxn35534_c), EC 6.1.1.9
   tRNA(Val) + ATP + L-Valine ⇌ L-Valyl-tRNA(Val) + PPi + AMP + H+  (cytosol)
   Genes: gva:HMPREF0424_0192

16. L-Leucine:tRNA(Leu) ligase (AMP-forming) (rxn30168_c), EC 6.1.1.4
   L-Leucine + tRNA(Leu) + ATP ⇌ L-Leucyl-tRNA + PPi + AMP + H+  (cytosol)
   Genes: gva:HMPREF0424_0944

17. Alanine---Trna Ligase (rxn34556_c), EC 6.1.1.7
   tRNA(Ala) + ATP + L-Alanine ⇌ L-Alanyl-tRNA + PPi + AMP + H+  (cytosol)
   Genes: gva:HMPREF0424_0375

18. Glu-Trna(Gln):L-Glutamine Amido-Ligase(Adp-Forming) (rxn10534_c), EC 6.3.5.7
   Glu-tRNA(Gln) + H2O + ATP + L-Glutamine ⇌ Gln-tRNA(Gln) + ADP + Phosphate + L-Glutamate + H+  (cytosol)
   Genes: gvg:HMPREF0421_20063 or ert:EUR_22340 or gvh:HMPREF9231_1346 or gvg:HMPREF0421_20065 or nac:AQV86_03005

19. Asp-tRNA(Asn):L-glutamine amido-ligase (ADP-forming) (rxn11595_c), EC 6.3.5.6
   Asn-tRNA(Asn) + ADP + Phosphate + L-Glutamate + 2 H+ ⇌ Asp-tRNA(Asn) + H2O + ATP + L-Glutamine  (cytosol)
   Genes: gvg:HMPREF0421_20063 or ert:EUR_22340 or gvh:HMPREF9231_1346 or gvg:HMPREF0421_20065 or nac:AQV86_03005